One subsystem of TBepi2754 (celawson87/reverseEcology), a genome-scale metabolic model of an organism or community that the file does not name: 38 reactions and 27 genes.
The model file names no subsystems; reactions are grouped by the subsystem or pathway that their identifiers have in BiGG, VMH, KEGG or MetaCyc, so a group may be only a fragment of its pathway.

1. Deoxyadenosine aminohydrolase, EC 3.5.4.4
   H+ + H2O + Deoxyadenosine -> NH3 + Deoxyinosine  (cytosol)
   Genes: TBepi2754_CDS_1950

2. Deoxyinosine:orthophosphate ribosyltransferase, EC 2.4.2.1, 2.4.2.4
   Deoxyinosine + H+ + Phosphate <-> deoxyribose-1-phosphate + HYXN  (cytosol)
   Genes: TBepi2754_CDS_1955

3. IMP:pyrophosphate phosphoribosyltransferase, EC 2.4.2.8
   PRPP + HYXN -> IMP + PPi  (cytosol)
   Genes: TBepi2754_CDS_2544

4. IMP 1,2-hydrolase (decyclizing), EC 2.1.2.3, 3.5.4.10
   IMP + H2O <-> FAICAR  (cytosol)
   Genes: TBepi2754_CDS_1620 and TBepi2754_CDS_1620

5. 10-Formyltetrahydrofolate:5'-phosphoribosyl-5-amino-4-, EC 2.1.2.3
   AICAR + 10-Formyltetrahydrofolate <-> Tetrahydrofolate + FAICAR  (cytosol)
   Genes: TBepi2754_CDS_1620 and TBepi2754_CDS_1620

6. 10-Formyltetrahydrofolate:5'-phosphoribosylglycinamide, EC 2.1.2.2
   GAR + 10-Formyltetrahydrofolate <-> H+ + Tetrahydrofolate + N-Formyl-GAR  (cytosol)
   Genes: TBepi2754_CDS_1621

7. 5'-Phosphoribosylformylglycinamide:L-glutamine amido-ligase, EC 6.3.5.3
   N-Formyl-GAR + H2O + L-Glutamine + ATP -> H+ + ADP + Phosphate + 5'-Phosphoribosylformylglycinamidine + L-Glutamate  (cytosol)
   Genes: TBepi2754_CDS_2616 and (TBepi2754_CDS_2618 or TBepi2754_CDS_2626) and TBepi2754_CDS_2617

8. 2-(Formamido)-N1-(5-phosphoribosyl)acetamidine cyclo-ligase, EC 6.3.3.1
   ATP + 5'-Phosphoribosylformylglycinamidine <-> H+ + ADP + AIR + Phosphate  (cytosol)
   Genes: TBepi2754_CDS_2623

9. IMP:NAD+ oxidoreductase, EC 1.1.1.205
   NAD + H2O + IMP <-> XMP + NADH + H+  (cytosol)
   Genes: TBepi2754_CDS_2522 or TBepi2754_CDS_1630

10. Xanthosine-5'-phosphate:L-glutamine amido-ligase (AMP-forming), EC 6.3.5.2
   H2O + XMP + ATP + L-Glutamine -> AMP + H+ + GMP + PPi + L-Glutamate  (cytosol)
   Genes: TBepi2754_CDS_1628

11. ATP:(d)GMP phosphotransferase, EC 2.7.4.8
   ATP + GMP <-> ADP + GDP  (cytosol)
   Genes: TBepi2754_CDS_1501

12. IMP:L-aspartate ligase (GDP-forming), EC 6.3.4.4
   L-Aspartate + IMP + GTP -> Adenylosuccinate + Phosphate + 2 H+ + GDP  (cytosol)
   Genes: TBepi2754_CDS_1794

13. N6-(1,2-Dicarboxyethyl)AMP AMP-lyase, EC 4.3.2.2
   Adenylosuccinate <-> AMP + Fumarate  (cytosol)
   Genes: TBepi2754_CDS_1792

14. 1-(5'-Phosphoribosyl)-5-amino-4-(N-succinocarboxamide)-imidazole, EC 4.3.2.2
   SAICAR <-> Fumarate + AICAR  (cytosol)
   Genes: TBepi2754_CDS_1792

15. inosine:orthophosphate ribosyltransferase, EC 2.4.2.1, 2.4.2.15
   H+ + Phosphate + Inosine <-> Ribose 1-phosphate + HYXN  (cytosol)
   Genes: TBepi2754_CDS_1955

16. Xanthosine:orthophosphate ribosyltransferase, EC 2.4.2.-, 2.4.2.1
   H+ + Xanthosine + Phosphate <-> XAN + Ribose 1-phosphate  (cytosol)
   Genes: TBepi2754_CDS_1955

17. XMP:pyrophosphate phosphoribosyltransferase, EC 2.4.2.22, 2.4.2.8
   XAN + PRPP -> PPi + XMP  (cytosol)
   Genes: TBepi2754_CDS_2544

18. Adenosine:orthophosphate ribosyltransferase, EC 2.4.2.1
   H+ + Adenosine + Phosphate <-> Adenine + Ribose 1-phosphate  (cytosol)
   Genes: TBepi2754_CDS_1955

19. AMP:pyrophosphate phosphoribosyltransferase, EC 2.4.2.7, 2.4.2.8
   Adenine + PRPP -> PPi + AMP  (cytosol)
   Genes: TBepi2754_CDS_2521

20. Deoxyadenosine:orthophosphate ribosyltransferase, EC 2.4.2.1
   H+ + Deoxyadenosine + Phosphate <-> deoxyribose-1-phosphate + Adenine  (cytosol)
   Genes: TBepi2754_CDS_1955

21. Deoxyguanosine:orthophosphate ribosyltransferase, EC 2.4.2.1, 2.4.2.4
   Deoxyguanosine + H+ + Phosphate <-> deoxyribose-1-phosphate + Guanine  (cytosol)
   Genes: TBepi2754_CDS_1955

22. GMP:pyrophosphate phosphoribosyltransferase, EC 2.4.2.22, 2.4.2.7, 2.4.2.8
   PRPP + Guanine -> GMP + PPi  (cytosol)
   Genes: TBepi2754_CDS_2544

23. guanosine:orthophosphate ribosyltransferase, EC 2.4.2.1, 2.4.2.15
   Phosphate + Guanosine + H+ <-> Ribose 1-phosphate + Guanine  (cytosol)
   Genes: TBepi2754_CDS_1955

24. ATP:GTP 3'-pyrophosphotransferase, EC 2.7.6.5
   ATP + GTP <-> AMP + Guanosine 5'-triphosphate,3'-diphosphate  (cytosol)
   Genes: TBepi2754_CDS_2172

25. ATP:AMP phosphotransferase, EC 2.7.4.11, 2.7.4.3
   dAMP + ATP <-> ADP + dADP  (cytosol)
   Genes: TBepi2754_CDS_2185

26. ATP:nucleoside-diphosphate phosphatransferase, EC 2.7.4.6
   ATP + dADP <-> dATP + ADP  (cytosol)
   Genes: TBepi2754_CDS_2315

27. ATP:adenosine 5'-phosphotransferase, EC 2.7.1.20, 2.7.1.74
   Adenosine + ATP <-> ADP + AMP  (cytosol)
   Genes: TBepi2754_CDS_2666

28. Adenosine aminohydrolase, EC 3.5.4.4
   H+ + H2O + Adenosine -> NH3 + Inosine  (cytosol)
   Genes: TBepi2754_CDS_1950

29. 1-(5-Phosphoribosyl)-5-amino-4-carboxyimidazole:L-aspartate ligase, EC 6.3.2.6
   L-Aspartate + 5'-Phosphoribosyl-4-carboxy-5-aminoimidazole + ATP -> SAICAR + Phosphate + ADP + 2 H+  (cytosol)
   Genes: TBepi2754_CDS_2615

30. ATP:nucleoside-diphosphate phosphatransferase, EC 2.7.4.6
   IDP + ATP <-> ADP + ITP  (cytosol)
   Genes: TBepi2754_CDS_2315

31. 5-Phosphoribosylamine:pyrophosphate phosphoribosyltransferase, EC 2.4.2.14
   H2O + PRPP + L-Glutamine -> PPi + 5-Phosphoribosylamine + L-Glutamate  (cytosol)
   Genes: TBepi2754_CDS_2624

32. 5-Phospho-D-ribosylamine:glycine ligase (ADP-forming), EC 6.3.4.13
   5-Phosphoribosylamine + ATP + Glycine -> GAR + H+ + Phosphate + ADP  (cytosol)
   Genes: TBepi2754_CDS_1793

33. ATP:AMP phosphotransferase, EC 2.7.4.3
   ATP + AMP <-> 2 ADP  (cytosol)
   Genes: TBepi2754_CDS_2185

34. 1-(5-Phospho-D-ribosyl)-5-amino-4-imidazolecarboxylate carboxy-lyase, EC 4.1.1.21
   H+ + 5'-Phosphoribosyl-4-carboxy-5-aminoimidazole -> AIR + CO2  (cytosol)
   Genes: TBepi2754_CDS_230 or TBepi2754_CDS_1605

35. ATP:(d)GMP phosphotransferase, EC 2.7.4.12, 2.7.4.8
   dGMP + ATP <-> ADP + dGDP  (cytosol)
   Genes: TBepi2754_CDS_1501

36. ATP:nucleoside-diphosphate phosphatransferase, EC 2.7.4.6
   dGDP + ATP <-> ADP + dGTP  (cytosol)
   Genes: TBepi2754_CDS_2315

37. dGTP triphosphohydrolase, EC 3.1.5.1
   H2O + dGTP <-> H+ + Triphosphate + Deoxyguanosine  (cytosol)
   Genes: TBepi2754_CDS_2396

38. ATP:nucleoside-diphosphate phosphatransferase, EC 2.7.4.6
   GDP + ATP <-> ADP + GTP  (cytosol)
   Genes: TBepi2754_CDS_2315

Subsystem: Purine metabolism